A KEGG organism pathway
Organism: Rhodococcus sp. RCBS9 (Prokaryotes > Bacteria > Actinomycetota > Rhodococcus)
Projected from a reference pathway through KEGG orthologs, so not all of it need apply to this organism.
Only part of this genome's gene assignments is listed here.

Reactions:
- Reduced FMN => Dimethylbenzimidazole. Reduced FMN + Oxygen <=> Dimethylbenzimidazole + D-Erythrose 4-phosphate + H2O (R09083, EC 1.13.11.79). Catalysed by 5,6-dimethylbenzimidazole synthase: bluB (P0M12_23680).
- Prenol => Dimethylallyl phosphate. Prenol + ATP <=> Dimethylallyl phosphate + ADP (R12897, EC 2.7.1.-). Catalysed by hydroxyethylthiazole kinase: thiM (P0M12_29685).

This pathway is Riboflavin metabolism - Rhodococcus sp. RCBS9.
KEGG pathway rhrc00740
Class: Metabolism > Metabolism of cofactors and vitamins
